One subsystem of blankName (saracardoso/Metabolic_Models), a genome-scale metabolic model of Homo sapiens: 30 reactions and 6 genes.

reaction | equation | compartment | EC | gene rule | PMID
MAR02152 | acetyl-[ACP] + H+ + malonyl-[ACP] => [ACP] + acetoacetyl-[ACP] + CO2 | cytosol | 2.3.1.85, 2.3.1.179 | OXSM or FASN | 11750882, 4452359, 6137188, 7567999, 7834997, 8962082
MAR02153 | acetoacetyl-[ACP] + H+ + NADPH => (R)-3-hydroxybutanoyl-[ACP] + NADP+ | cytosol | 2.3.1.85, 2.3.1.86, 1.1.1.100 | FASN | 11750882, 4452359, 6137188, 7567999, 7834997, 8962082
MAR02154 | (R)-3-hydroxybutanoyl-[ACP] => but-2-enoyl-[ACP] + H2O | cytosol | 2.3.1.85, 4.2.1.59 | FASN | 6137188, 8962082
MAR02155 | but-2-enoyl-[ACP] + H+ + NADPH => butyryl-[ACP] + NADP+ | cytosol | 2.1.3.85, 1.3.1.39 | PECR or MECR or FASN | -
MAR02156 | butyryl-[ACP] + H+ + malonyl-[ACP] => [ACP] + 3-oxohexanoyl-[ACP] + CO2 | cytosol | 2.3.1.85, 2.3.1.41, 2.3.1.179 | OXSM or FASN | 11750882, 4452359, 6137188, 7567999, 7834997, 8962082
MAR02157 | 3-oxohexanoyl-[ACP] + H+ + NADPH => D-3-hydroxyhexanoyl-[ACP] + NADP+ | cytosol | 2.3.1.85, 2.3.1.86, 1.1.1.100 | FASN | 11750882, 4452359, 6137188, 7567999, 7834997, 8962082
MAR02158 | D-3-hydroxyhexanoyl-[ACP] => (2E)-hexenoyl-[ACP] + H2O | cytosol | 2.3.1.85, 4.2.1.59 | FASN | 7567999
MAR02159 | (2E)-hexenoyl-[ACP] + H+ + NADPH => hexanoyl-[ACP] + NADP+ | cytosol | 2.3.1.85, 1.3.1.39 | FASN | 7567999
MAR02160 | H+ + hexanoyl-[ACP] + malonyl-[ACP] => [ACP] + 3-oxooctanoyl-[ACP] + CO2 | cytosol | 2.3.1.85, 2.3.1.41, 2.3.1.179 | OXSM or FASN | 11750882, 4452359, 6137188, 7567999, 7834997, 8962082
MAR02161 | 3-oxooctanoyl-[ACP] + H+ + NADPH => (R)-3-hydroxyoctanoyl-[ACP] + NADP+ | cytosol | 2.3.1.85, 2.3.1.86, 1.1.1.100 | FASN | 11750882, 4452359, 6137188, 7567999, 7834997, 8962082
MAR02162 | (R)-3-hydroxyoctanoyl-[ACP] => (2E)-octenoyl-[ACP] + H2O | cytosol | 2.3.1.85, 4.2.1.59 | FASN | 7567999
MAR02163 | (2E)-octenoyl-[ACP] + H+ + NADPH => NADP+ + octanoyl-[ACP] | cytosol | 2.3.1.85, 1.3.1.39 | FASN | 7567999
MAR02164 | H+ + malonyl-[ACP] + octanoyl-[ACP] => [ACP] + 3-oxodecanoyl-[ACP] + CO2 | cytosol | 2.3.1.85, 2.3.1.41, 2.3.1.179 | OXSM or FASN | 11750882, 4452359, 6137188, 7567999, 7834997, 8962082
MAR02165 | 3-oxodecanoyl-[ACP] + H+ + NADPH => (R)-3-hydroxydecanoyl-[ACP] + NADP+ | cytosol | 2.3.1.85, 2.3.1.86, 1.1.1.100 | FASN | 11750882, 4452359, 6137188, 7567999, 7834997, 8962082
MAR02166 | (R)-3-hydroxydecanoyl-[ACP] => (2E)-decenoyl-[ACP] + H2O | cytosol | 2.3.1.85, 4.2.1.59 | FASN | 7567999
MAR02167 | (2E)-decenoyl-[ACP] + H+ + NADPH => decanoyl-[ACP] + NADP+ | cytosol | 2.3.1.85, 1.3.1.39 | FASN | 7567999
MAR02168 | decanoyl-[ACP] + H+ + malonyl-[ACP] => [ACP] + 3-oxododecanoyl-[ACP] + CO2 | cytosol | 2.3.1.85, 2.3.1.41, 2.3.1.179 | OXSM or FASN | 11750882, 4452359, 6137188, 7567999, 7834997, 8962082
MAR02169 | 3-oxododecanoyl-[ACP] + H+ + NADPH => D-3-hydroxydodecanoyl-[ACP] + NADP+ | cytosol | 2.3.1.85, 2.3.1.86, 1.1.1.100 | FASN | 11750882, 4452359, 6137188, 7567999, 7834997, 8962082
MAR02170 | D-3-hydroxydodecanoyl-[ACP] => (2E)-dodecenoyl-[ACP] + H2O | cytosol | 2.3.1.85, 4.2.1.59 | FASN | 7567999
MAR02171 | (2E)-dodecenoyl-[ACP] + H+ + NADPH => dodecanoyl-[ACP] + NADP+ | cytosol | 2.3.1.85, 1.3.1.39 | FASN | 7567999
MAR02173 | dodecanoyl-[ACP] + H+ + malonyl-[ACP] => [ACP] + 3-oxotetradecanoyl-[ACP] + CO2 | cytosol | 2.3.1.85, 2.3.1.41, 2.3.1.179 | OXSM or FASN | 11750882, 4452359, 6137188, 7567999, 7834997, 8962082
MAR02174 | 3-oxotetradecanoyl-[ACP] + H+ + NADPH => HMA + NADP+ | cytosol | 2.3.1.85, 2.3.1.86, 1.1.1.100 | FASN | 11750882, 4452359, 6137188, 7567999, 7834997, 8962082
MAR02175 | HMA => (2E)-tetradecenoyl-[ACP] + H2O | cytosol | 2.3.1.85, 4.2.1.59 | FASN | 7567999
MAR02176 | (2E)-tetradecenoyl-[ACP] + H+ + NADPH => NADP+ + tetradecanoyl-[ACP] | cytosol | 2.3.1.85, 1.3.1.39 | FASN | 7567999
MAR02178 | H+ + malonyl-[ACP] + tetradecanoyl-[ACP] => [ACP] + 3-oxohexadecanoyl-[ACP] + CO2 | cytosol | 2.3.1.85, 2.3.1.41, 2.3.1.179 | OXSM or FASN | 11750882, 4452359, 6137188, 7567999, 7834997, 8962082
MAR02179 | 3-oxohexadecanoyl-[ACP] + H+ + NADPH => (R)-3-hydroxypalmitoyl-[ACP] + NADP+ | cytosol | 2.3.1.85, 2.3.1.86, 1.1.1.100 | FASN | 11750882, 4452359, 6137188, 7567999, 7834997, 8962082
MAR02180 | (R)-3-hydroxypalmitoyl-[ACP] => (2E)-hexadecenoyl-[ACP] + H2O | cytosol | 2.3.1.85, 4.2.1.59 | FASN | 7567999
MAR02181 | (2E)-hexadecenoyl-[ACP] + H+ + NADPH => hexadecanoyl-[ACP] + NADP+ | cytosol | 2.3.1.85, 1.3.1.39 | FASN | 7567999
MAR04156 | acetyl-CoA + ATP + HCO3- => ADP + H+ + malonyl-CoA + Pi | cytosol | 6.4.1.2 | ACACB or ACACA | 7732023, 16854592, 18455495, 10677481, 16721829, 17126822, 235695, 24055, 6116153, 6116159, 6116163, 6138355, 7732023, 9099716 Closed in the default model.
MAR04295 | acetyl-CoA + ATP + HCO3- => ADP + H+ + malonyl-CoA + Pi | mitochondria | 6.4.1.2 | ACACB | 10677481, 16721829, 17126822, 235695, 24055, 6116153, 6116159, 6116163, 6138355, 7732023, 9099716 Closed in the default model.

Subsystem: Fatty acid biosynthesis (even-chain)